One subsystem of AGORA2 Enterococcus faecium 841V03, a genome-scale metabolic model of Enterococcus faecium 841V03, version 2.01: 7 reactions and 6 genes.

reaction | equation | compartment | EC | gene rule | PMID
4-hydroxy-tetrahydrodipicolinate synthase | L-Aspartate 4-semialdehyde + Pyruvate <-> 4-hydroxy-tetrahydrodipicolinate + Water + proton | cytosol | - | 1157425.3.808.peg | -
4-hydroxy-tetrahydrodipicolinate reductase | 4-hydroxy-tetrahydrodipicolinate + proton + Nicotinamide adenine dinucleotide - reduced <-> Water + Nicotinamide adenine dinucleotide + 2,3,4,5-Tetrahydrodipicolinate | cytosol | - | 1157425.3.809.peg | -
L,L-diaminopimelate aminotransferase (irreversible) | L-glutamate + Water + proton + 2,3,4,5-Tetrahydrodipicolinate -> LL-2,6-Diaminoheptanedioate + 2-Oxoglutarate | cytosol | - | 1157425.3.810.peg | -
diaminopimelate epimerase | LL-2,6-Diaminoheptanedioate <-> meso-2,6-Diaminoheptanedioate | cytosol | 5.1.1.7 | SEU_RS05820 | -
Acetyl-L,L-diaminopimelate aminotransferase | 2-Oxoglutarate + N6-Acetyl-LL-2,6-diaminoheptanedioate <-> N Acetyl L 2 amino 6 oxopimelate + L-glutamate | cytosol | 2.6.1.- | 1157425.3.813.peg | -
N-acetyl-L,L-diaminopimelate deacetylase irreversible | Water + N6-Acetyl-LL-2,6-diaminoheptanedioate -> LL-2,6-Diaminoheptanedioate + Acetate | cytosol | - | 1157425.3.807_17.peg | -
lysine decarboxylase | proton + L-lysine -> 1,5-Diaminopentane + Carbon dioxide | cytosol | 4.1.1.18 | - | -

Subsystem: Lysine metabolism